One subsystem of Path2Models BMID000000141624, a genome-scale metabolic model of Caldivirga maquilingensis (strain ATCC 700844 / DSM 13496 / JCM 10307 / IC-167): 8 reactions and 16 genes.
The model assigns no subsystems; reactions are grouped by the KEGG pathway of their KEGG reaction, so a group may be only a fragment of its pathway. Arrows are two-way because the pipeline did not curate directions.

- H(+) + beta-D-glucose 6-phosphate(2-) + ADP ⇌ ATP + D-glucopyranose in the intracellular. ATP:D-glucose 6-phosphotransferase (EC 2.7.1.1, 2.7.1.2), encoded by CMAQ_RS00405 or CMAQ_RS01610.
- beta-D-glucose 6-phosphate(2-) ⇌ 1D-myo-inositol 3-phosphate(2-) in the intracellular. 1D-myo-inositol-3-phosphate lyase (isomerizing) (EC 5.5.1.4), encoded by CMAQ_RS08495 or MetaCyc_GH9M_1690_MONOMER.
- H2O + 1D-myo-inositol 3-phosphate(2-) ⇌ myo-inositol + phosphate in the intracellular. 1D-myo-Inositol 3-phosphate phosphohydrolase (EC 3.1.3.25), encoded by CMAQ_RS02030 or MetaCyc_GH9M_408_MONOMER.
- H(+) + NADH(2-) + 2,4,6/3,5-pentahydroxycyclohexanone ⇌ myo-inositol + NAD(+) in the intracellular. myo-Inositol:NAD+ 2-oxidoreductase (EC 1.1.1.18), encoded by CMAQ_RS03465.
- H(+) + dTDP-4-dehydro-6-deoxy-L-mannose(2-) + NADPH ⇌ NADP(+) + dTDP-6-deoxy-beta-L-mannose in the intracellular. dTDP-6-deoxy-L-talose:NADP+ 4-oxidoreductase (EC 1.1.1.133, 1.1.1.134), encoded by CMAQ_RS07335 or MetaCyc_GH9M_1463_MONOMER.
- dTDP-4-dehydro-6-deoxy-L-mannose(2-) ⇌ dTDP-4-dehydro-6-deoxy-alpha-D-glucose in the intracellular. dTDP-4-dehydro-6-deoxy-D-glucose 3,5-epimerase (EC 5.1.3.13), encoded by rfbC or MetaCyc_GH9M_1510_MONOMER.
- H(+) + diphosphate(3-) + dTDP-alpha-D-glucose ⇌ H(+) + dTTP(3-) + alpha-D-glucose 1-phosphate(2-) in the intracellular. dTTP:alpha-D-glucose-1-phosphate thymidylyltransferase (EC 2.7.7.24, 2.7.7.33), encoded by CMAQ_RS00290 or CMAQ_RS10345 or CMAQ_RS07590 or MetaCyc_GH9M_1512_MONOMER.
- beta-D-glucose 6-phosphate(2-) ⇌ alpha-D-glucose 1-phosphate(2-) in the intracellular. alpha-D-Glucose 1-phosphate 1,6-phosphomutase (EC 5.4.2.2, 5.4.2.5), encoded by glmM.

Genes: CMAQ_RS00405, CMAQ_RS01610, CMAQ_RS02030, MetaCyc_GH9M_408_MONOMER, CMAQ_RS08495, MetaCyc_GH9M_1690_MONOMER, CMAQ_RS07335, MetaCyc_GH9M_1463_MONOMER, rfbC, MetaCyc_GH9M_1510_MONOMER, CMAQ_RS00290, CMAQ_RS10345, CMAQ_RS07590, MetaCyc_GH9M_1512_MONOMER, glmM, CMAQ_RS03465

Subsystem: Streptomycin biosynthesis